Streptomycin biosynthesis in Ligilactobacillus salivarius
Subsystem of Lactobacillus salivarius strain KLW002 (Tjmoutinho/Lactobacillus), a genome-scale metabolic model of Ligilactobacillus salivarius. It holds 7 reactions and 9 genes.
The model file names no subsystems; reactions are grouped by the subsystem or pathway that their identifiers have in BiGG, VMH, KEGG or MetaCyc, so a group may be only a fragment of its pathway.

- Glucose-1-phosphate + TTP <-> PPi + dTDPglucose in the cytosol. dTTP:alpha-D-glucose-1-phosphate thymidylyltransferase (EC 2.7.7.24), encoded by 1624__SBML_DOT\SBML_DOT__peg_._77.
- dTDPglucose -> H2O + dTDP-4-oxo-6-deoxy-D-glucose in the cytosol. dTDPglucose 4,6-hydro-lyase (EC 4.2.1.46), encoded by 1624__SBML_DOT\SBML_DOT__peg_._75.
- dTDP-4-oxo-6-deoxy-D-glucose <-> dTDP-4-oxo-L-rhamnose in the cytosol. dTDP-4-dehydro-6-deoxy-D-glucose 3,5-epimerase (EC 5.1.3.13), encoded by 1624__SBML_DOT\SBML_DOT__peg_._76.
- NADP + dTDP-rhamnose <-> NADPH + H+ + dTDP-4-oxo-L-rhamnose in the cytosol. dTDP-6-deoxy-L-mannose:NADP+ 4-oxidoreductase (EC 1.1.1.133), encoded by 1624__SBML_DOT\SBML_DOT__peg_._74 or 1624__SBML_DOT\SBML_DOT__peg_._74.
- H2O + Inositol 3-phosphate -> Phosphate + L-Inositol in the cytosol. 1D-myo-Inositol 3-phosphate phosphohydrolase (EC 3.1.3.25), encoded by 1624__SBML_DOT\SBML_DOT__peg_._1718.
- ATP + Streptomycin <-> ADP + Streptomycin 6-phosphate in the cytosol. ATP:streptomycin 6-phosphotransferase (EC 2.7.1.72), encoded by 1624__SBML_DOT\SBML_DOT__peg_._1745 or 1624__SBML_DOT\SBML_DOT__peg_._605 or 1624__SBML_DOT\SBML_DOT__peg_._708.
- ATP + D-Glucose <-> ADP + H+ + D-glucose-6-phosphate in the cytosol. ATP:D-glucose 6-phosphotransferase (EC 2.7.1.1, 2.7.1.2), encoded by 1624__SBML_DOT\SBML_DOT__peg_._843.